A KEGG organism pathway
Organism: Peribacillus frigoritolerans (Prokaryotes > Bacteria > Bacilli > Peribacillus) (part 6 of 9)
The steps and any description are KEGG's general ones. This genome's genes are matched to them by orthology.

## Further reactions
- 2-Oxoglutarate <=> L-Glutamate. L-Glutamate + NADP+ + H2O <=> 2-Oxoglutarate + Ammonia + NADPH + H+ (R00248, EC 1.4.1.13, 1.4.1.3, 1.4.1.4). Catalysed by glutamate dehydrogenase (NAD(P)+): L8956_15655; glutamate dehydrogenase (NADP+): gdhA (L8956_15180), gdhA (L8956_26270); glutamate synthase (NADPH) large chain: L8956_03910, gltB (L8956_23435); glutamate synthase (NADPH) small chain: gltD (L8956_23430).
- D-Erythrose 4-phosphate + Glycerone phosphate <=> Sedoheptulose 1,7-bisphosphate. Sedoheptulose 1,7-bisphosphate <=> Glycerone phosphate + D-Erythrose 4-phosphate (R01829, EC 4.1.2.13). Catalysed by fructose-bisphosphate aldolase, class II: L8956_05310, L8956_09700, L8956_25745.
- trans-Anhydromevalonate 5-phosphate <=> Isopentenyl phosphate. trans-Anhydromevalonate 5-phosphate <=> Isopentenyl phosphate + CO2 (R12895, EC 4.1.1.126). Catalysed by flavin prenyltransferase: L8956_10310.
- (5S,6S)-6-Amino-5-hydroxycyclohexa-1,3-diene-1-carboxylate <=> (1R,6S)-6-Amino-5-oxocyclohex-2-ene-1-carboxylate (R09707, EC 5.3.3.17). Catalysed by trans-2,3-dihydro-3-hydroxyanthranilate isomerase: L8956_20905.
- L-Lysine <=> D-Lysine (R00460, EC 5.1.1.10). Catalysed by amino-acid racemase: L8956_21870.
- L-2-Aminoadipate <=> 2-Oxoadipate. L-2-Aminoadipate + 2-Oxoglutarate <=> 2-Oxoadipate + L-Glutamate (R01939, EC 2.6.1.39). Catalysed by 2-aminoadipate transaminase: L8956_23825.
- Hydroxypyruvate <=> D-Glycerate. D-Glycerate + NAD+ <=> Hydroxypyruvate + NADH + H+ (R01388, EC 1.1.1.26, 1.1.1.81). Catalysed by glyoxylate reductase: L8956_06800; glyoxylate/hydroxypyruvate/2-ketogluconate reductase: L8956_10720, L8956_20760.
- D-Glycerate <=> 2-Phospho-D-glycerate. D-Glycerate + ATP <=> 2-Phospho-D-glycerate + ADP (R08572, EC 2.7.1.165). Catalysed by glycerate 2-kinase: L8956_12805.
- Glycolate + Oxygen <=> Glyoxylate + Hydrogen peroxide (R00475, EC 1.1.3.15). Catalysed by glycolate dehydrogenase FAD-linked subunit: L8956_12635, glcD (L8956_18615); glycolate dehydrogenase iron-sulfur subunit: L8956_12630, L8956_18610.
- Glyoxylate + L-Glutamate <=> 2-Oxoglutarate + Glycine. Glycine + 2-Oxoglutarate <=> Glyoxylate + L-Glutamate (R00372, EC 2.6.1.-). Catalysed by 2-aminoadipate transaminase: L8956_23825.
- Glyoxylate <=> Glycine. L-Alanine + Glyoxylate <=> Pyruvate + Glycine (R00369, EC 2.6.1.-). Catalysed by 2-aminoadipate transaminase: L8956_23825.
- Hydroxypyruvate <=> D-Glycerate. D-Glycerate + NADP+ <=> Hydroxypyruvate + NADPH + H+ (R01392, EC 1.1.1.79, 1.1.1.81). Catalysed by glyoxylate/hydroxypyruvate/2-ketogluconate reductase: L8956_10720, L8956_20760.
- Uridine <=> alpha-D-Ribose 1-phosphate. Uridine + Orthophosphate <=> Uracil + alpha-D-Ribose 1-phosphate (R01876, EC 2.4.2.2). Catalysed by pyrimidine-nucleoside phosphorylase: L8956_16480.
- 4-Hydroxy-3-polyprenylbenzoate <=> 2-Polyprenylphenol. 2-Polyprenylphenol + CO2 <=> 4-Hydroxy-3-polyprenylbenzoate (R04985, EC 4.1.1.98). Catalysed by flavin prenyltransferase: L8956_10310.
- 2-Methoxy-6-all-trans-polyprenyl-1,4-benzoquinol <=> 5-Methoxy-2-methyl-3-(all-trans-polyprenyl)benzene-1,4-diol. S-Adenosyl-L-methionine + 2-Methoxy-6-all-trans-polyprenyl-1,4-benzoquinol <=> S-Adenosyl-L-homocysteine + 5-Methoxy-2-methyl-3-(all-trans-polyprenyl)benzene-1,4-diol (R09737, EC 2.1.1.201). Catalysed by demethylmenaquinone methyltransferase / 2-methoxy-6-polyprenyl-1,4-benzoquinol methylase: L8956_16120.
- Oxaloacetate <=> L-Aspartate. L-Aspartate + 2-Oxoglutarate <=> Oxaloacetate + L-Glutamate (R00355, EC 2.6.1.1). Catalysed by aspartate aminotransferase: L8956_15190, L8956_15955.
- N-Acetyl-L-citrulline <=> L-Citrulline. N-Acetyl-L-citrulline + H2O <=> Acetate + L-Citrulline (R09107, EC 3.5.1.16). Catalysed by acetylornithine deacetylase: L8956_14815, L8956_20280.
- Anthraniloyl-CoA <=> 2-Methylquinolin-4-ol. Anthraniloyl-CoA + 2 Malonyl-CoA <=> 2-Methylquinolin-4-ol + 3 CO2 + 3 CoA (R12049, EC 2.3.1.-). Catalysed by acyl carrier protein: L8956_08240.
- Indoleglycerol phosphate <=> Indole. Indoleglycerol phosphate <=> Indole + D-Glyceraldehyde 3-phosphate (R02340, EC 4.2.1.20). Catalysed by tryptophan synthase alpha chain: trpA; tryptophan synthase beta chain: trpB.
- 2,3,4,5-Tetrahydrodipicolinate <=> LL-2,6-Diaminoheptanedioate. LL-2,6-Diaminoheptanedioate + 2-Oxoglutarate <=> 2,3,4,5-Tetrahydrodipicolinate + L-Glutamate + H2O (R07613, EC 2.6.1.83). Catalysed by LL-diaminopimelate aminotransferase: L8956_03680.
- Acetate <=> Acetyl-CoA. ATP + Acetate + CoA <=> AMP + Diphosphate + Acetyl-CoA (R00235, EC 6.2.1.1). Catalysed by acetyl-CoA synthetase: L8956_19010, acsA (L8956_19070).
- 5,10-Methylenetetrahydrofolate <=> 5-Methyltetrahydrofolate. 5-Methyltetrahydrofolate + NAD+ <=> 5,10-Methylenetetrahydrofolate + NADH + H+ (R07168, EC 1.5.1.54). Catalysed by methionine synthase / methylenetetrahydrofolate reductase (NADH): L8956_14555.
- 2-Oxo-3-hydroxy-4-phosphobutanoate <=> O-Phospho-4-hydroxy-L-threonine. O-Phospho-4-hydroxy-L-threonine + 2-Oxoglutarate <=> 2-Oxo-3-hydroxy-4-phosphobutanoate + L-Glutamate (R05085, EC 2.6.1.52). Catalysed by phosphoserine aminotransferase: serC.
- L-4-Hydroxyphenylglycine + L-Arginine + L-Serine <=> Nocardicin G. 5 ATP + 3 L-4-Hydroxyphenylglycine + L-Arginine + L-Serine + H2O <=> 5 AMP + 5 Diphosphate + Nocardicin G + L-4-Hydroxyphenylglycyl-L-arginine (R10880). Catalysed by MbtH protein: L8956_01240.
- D-Galactonate <=> 2-Dehydro-3-deoxy-D-galactonate. D-Galactonate <=> 2-Dehydro-3-deoxy-D-galactonate + H2O (R03033, EC 4.2.1.6). Catalysed by galactonate dehydratase: dgoD (L8956_13685).
- Thiamin monophosphate <=> Thiamine. Thiamin monophosphate + H2O <=> Thiamine + Orthophosphate (R02135, EC 3.1.3.1, 3.1.3.100). Catalysed by alkaline phosphatase: L8956_24005, L8956_24045, L8956_25370; ribosome biogenesis GTPase / thiamine phosphate phosphatase: rsgA (L8956_08170).
- Thiamine <=> Thiamin diphosphate. ATP + Thiamine <=> AMP + Thiamin diphosphate (R00619, EC 2.7.6.2). Catalysed by thiamine pyrophosphokinase: L8956_08180.
- UDP-N-acetyl-alpha-D-glucosamine <=> UDP-2-acetamido-4-dehydro-2,6-dideoxyglucose. UDP-N-acetyl-alpha-D-glucosamine <=> UDP-2-acetamido-4-dehydro-2,6-dideoxyglucose + H2O (R10266, EC 4.2.1.135). Catalysed by UDP-N-acetylglucosamine 4,6-dehydratase: L8956_17865.
- 2-trans,6-trans-Farnesal <=> Farnesoic acid. 2-trans,6-trans-Farnesal + NAD+ + H2O <=> Farnesoic acid + NADH + H+ (R08146, EC 1.2.1.3). Catalysed by aldehyde dehydrogenase (NAD+): L8956_05470, L8956_06970, L8956_13560.
- L-Threonine <=> 2-Oxobutanoate. L-Threonine <=> 2-Oxobutanoate + Ammonia (R00996, EC 4.3.1.19). Catalysed by threonine dehydratase: ilvA.
- 7,8-Dihydroneopterin 3'-triphosphate <=> 6-Pyruvoyltetrahydropterin. 7,8-Dihydroneopterin 3'-triphosphate <=> 6-Pyruvoyltetrahydropterin + Triphosphate (R04286, EC 4.2.3.12). Catalysed by 6-pyruvoyltetrahydropterin/6-carboxytetrahydropterin synthase: queD.
- Ammonia <=> L-Glutamine. ATP + L-Glutamate + Ammonia <=> ADP + Orthophosphate + L-Glutamine (R00253, EC 6.3.1.2). Catalysed by glutamine synthetase: glnA (L8956_08880).
- (2R)-O-Phospho-3-sulfolactate <=> (2R)-3-Sulfolactate. (2R)-O-Phospho-3-sulfolactate + H2O <=> (2R)-3-Sulfolactate + Orthophosphate (R05789, EC 3.1.3.71). Catalysed by 2-phosphosulfolactate phosphatase: L8956_07280.
- (2R)-3-Sulfolactate <=> 3-Sulfopyruvate. (2R)-3-Sulfolactate + NAD+ <=> 3-Sulfopyruvate + NADH + H+ (R07136, EC 1.1.1.37). Catalysed by malate dehydrogenase: mdh.
- L-Arginine <=> L-Ornithine + Urea. L-Arginine + H2O <=> L-Ornithine + Urea (R00551, EC 3.5.3.1). Catalysed by arginase: rocF (L8956_00985), rocF (L8956_12270).
- L-Aspartate 4-semialdehyde <=> L-2,4-Diaminobutanoate. L-Glutamate + L-Aspartate 4-semialdehyde <=> 2-Oxoglutarate + L-2,4-Diaminobutanoate (R06977, EC 2.6.1.76). Catalysed by diaminobutyrate-2-oxoglutarate transaminase: L8956_26330.
- D-Mannonate <=> 2-Dehydro-3-deoxy-D-gluconate. D-Mannonate <=> 2-Dehydro-3-deoxy-D-gluconate + H2O (R05606, EC 4.2.1.8). Catalysed by mannonate dehydratase: uxuA (L8956_13605).
- L-Tyrosine <=> 3-(4-Hydroxyphenyl)pyruvate. L-Tyrosine + H2O + Oxygen <=> 3-(4-Hydroxyphenyl)pyruvate + Ammonia + Hydrogen peroxide (R00729, EC 1.4.3.2). Catalysed by L-amino-acid oxidase: L8956_01840, L8956_11895.
- Propanoyl-CoA <=> Propenoyl-CoA. Electron-transferring flavoprotein + Propanoyl-CoA <=> Reduced electron-transferring flavoprotein + Propenoyl-CoA (R04432, EC 1.3.8.1). Catalysed by butyryl-CoA dehydrogenase: L8956_10630, L8956_25785.
- 3-Oxopropanoate <=> Acetyl-CoA. 3-Oxopropanoate + CoA + NAD+ <=> Acetyl-CoA + CO2 + NADH + H+ (R00705, EC 1.2.1.18, 1.2.1.27). Catalysed by malonate-semialdehyde dehydrogenase (acetylating) / methylmalonate-semialdehyde dehydrogenase: L8956_04470, L8956_13445.
- 3-Oxopropanoate <=> Acetyl-CoA. 3-Oxopropanoate + CoA + NADP+ <=> Acetyl-CoA + CO2 + NADPH + H+ (R00706, EC 1.2.1.18). Catalysed by malonate-semialdehyde dehydrogenase (acetylating) / methylmalonate-semialdehyde dehydrogenase: L8956_04470, L8956_13445.
- O-Phospho-L-homoserine <=> L-Threonine. O-Phospho-L-homoserine + H2O <=> L-Threonine + Orthophosphate (R01466, EC 4.2.3.1). Catalysed by threonine synthase: thrC (L8956_24470).
- Ascorbate <=> L-Ascorbate 6-phosphate. Protein N(pi)-phospho-L-histidine + Ascorbate <=> Protein histidine + L-Ascorbate 6-phosphate (R07671, EC 2.7.1.194). Catalysed by ascorbate PTS system EIIB component: L8956_21150, L8956_21155; ascorbate PTS system EIIC component: L8956_21145.
- L-Ribulose 5-phosphate <=> D-Xylulose 5-phosphate (R05850, EC 5.1.3.4). Catalysed by L-ribulose-5-phosphate 4-epimerase: L8956_14295.
- Acetoacetate <=> (R)-3-Hydroxybutanoate. (R)-3-Hydroxybutanoate + NAD+ <=> Acetoacetate + NADH + H+ (R01361, EC 1.1.1.30). Catalysed by 3-hydroxybutyrate dehydrogenase: L8956_20385.
- 3-Aminopropanal <=> beta-Alanine. 3-Aminopropanal + NAD+ + H2O <=> beta-Alanine + NADH + H+ (R00904, EC 1.2.1.3). Catalysed by aldehyde dehydrogenase (NAD+): L8956_05470, L8956_06970, L8956_13560.
- 8-Amino-7-(carboxyamino)nonanoate <=> Dethiobiotin. 8-Amino-7-(carboxyamino)nonanoate + ATP <=> Dethiobiotin + ADP + Orthophosphate (R12934, EC 6.3.3.3). Catalysed by dethiobiotin synthetase: bioD.
- Decaprenol phosphate + UDP-N-acetyl-D-glucosamine <=> GlcNAc-pyrophosphoryldecaprenol. UDP-N-acetyl-D-glucosamine + Decaprenol phosphate <=> UMP + GlcNAc-pyrophosphoryldecaprenol (R12075, EC 2.7.8.35). Catalysed by UDP-GlcNAc:undecaprenyl-phosphate/decaprenyl-phosphate GlcNAc-1-phosphate transferase: L8956_25280.
- 1D-myo-Inositol 3-phosphate <=> myo-Inositol. 1D-myo-Inositol 3-phosphate + H2O <=> myo-Inositol + Orthophosphate (R01187, EC 3.1.3.25). Catalysed by myo-inositol-1(or 4)-monophosphatase: L8956_07680.
- N4-Acetylaminobutanal <=> 4-Acetamidobutanoate. N4-Acetylaminobutanal + NAD+ + H2O <=> 4-Acetamidobutanoate + NADH + H+ (R05050, EC 1.2.1.3). Catalysed by aldehyde dehydrogenase (NAD+): L8956_05470, L8956_06970, L8956_13560.
- gamma-L-Glutamylputrescine <=> gamma-Glutamyl-gamma-aminobutyraldehyde. gamma-L-Glutamylputrescine + H2O + Oxygen <=> gamma-Glutamyl-gamma-aminobutyraldehyde + Ammonia + Hydrogen peroxide (R07415, EC 1.4.3.-). Catalysed by gamma-glutamylputrescine oxidase: L8956_04660.
- 1-Acyl-sn-glycerol 3-phosphate <=> Phosphatidate. Phosphatidate + CoA <=> 1-Acyl-sn-glycerol 3-phosphate + Acyl-CoA (R02241, EC 2.3.1.51). Catalysed by 1-acyl-sn-glycerol-3-phosphate acyltransferase: L8956_16205.
- dTDP-4-dehydro-beta-L-rhamnose <=> dTDP-L-rhamnose. dTDP-L-rhamnose + NADP+ <=> dTDP-4-dehydro-beta-L-rhamnose + NADPH + H+ (R02777, EC 1.1.1.133). Catalysed by dTDP-4-dehydrorhamnose reductase: L8956_13860.
- [Lipoyl-carrier protein E2]-N6-octanoyl-L-lysine <=> Enzyme N6-(dihydrolipoyl)lysine. [Lipoyl-carrier protein E2]-N6-octanoyl-L-lysine + [Fe-S] cluster scaffold protein carrying a [4Fe-4S]2+ cluster + 2 S-Adenosyl-L-methionine + 2 Reduced [2Fe-2S] ferredoxin + 8 H+ <=> Enzyme N6-(dihydrolipoyl)lysine + [Fe-S] cluster scaffold protein + 2 Hydrogen sulfide + 4 Fe2+ + 2 L-Methionine + 2 5'-Deoxyadenosine + 2 Oxidized [2Fe-2S] ferredoxin (R12423, EC 2.8.1.8). Catalysed by lipoyl synthase: lipA.
- 2,5-Dioxopentanoate <=> 2-Oxoglutarate. 2,5-Dioxopentanoate + NADP+ + H2O <=> 2-Oxoglutarate + NADPH + H+ (R00264, EC 1.2.1.3). Catalysed by aldehyde dehydrogenase (NAD+): L8956_05470, L8956_06970, L8956_13560.
- 1,6-Anhydro-N-acetyl-beta-muramate <=> N-Acetylmuramic acid 6-phosphate. ATP + 1,6-Anhydro-N-acetyl-beta-muramate + H2O <=> ADP + N-Acetylmuramic acid 6-phosphate (R12755, EC 2.7.1.170). Catalysed by anhydro-N-acetylmuramic acid kinase: L8956_15400.
- Succinate semialdehyde <=> Succinate. Succinate semialdehyde + NAD+ + H2O <=> Succinate + NADH + H+ (R00713, EC 1.2.1.16). Catalysed by succinate-semialdehyde dehydrogenase / glutarate-semialdehyde dehydrogenase: L8956_02980, L8956_15405.
- Succinate semialdehyde <=> Succinate. Succinate semialdehyde + NADP+ + H2O <=> Succinate + NADPH + H+ (R00714, EC 1.2.1.16, 1.2.1.79). Catalysed by succinate-semialdehyde dehydrogenase / glutarate-semialdehyde dehydrogenase: L8956_02980, L8956_15405.
- alpha-D-Glucose 6-phosphate <=> D-Glucose 1-phosphate. D-Glucose 1-phosphate <=> alpha-D-Glucose 6-phosphate (R00959, EC 5.4.2.2). Catalysed by phosphoglucomutase: L8956_05060, L8956_13010.
- Kanosamine 6-phosphate <=> Kanosamine. Kanosamine 6-phosphate + H2O <=> Kanosamine + Orthophosphate (R10547, EC 3.1.3.92). Catalysed by kanosamine-6-phosphate phosphatase: L8956_20340.
- L-Ornithine <=> D-Ornithine (R00672, EC 5.1.1.10). Catalysed by amino-acid racemase: L8956_21870.
- L-Arogenate <=> L-Phenylalanine. L-Arogenate <=> L-Phenylalanine + H2O + CO2 (R00691, EC 4.2.1.51, 4.2.1.91). Catalysed by cyclohexadienyl dehydratase: L8956_22710; prephenate dehydratase: pheA.
- L-Glutamate 5-semialdehyde <=> L-Glutamate. L-Glutamate 5-semialdehyde + NADP+ + H2O <=> L-Glutamate + NADPH + H+ (R13148, EC 1.2.1.88). Catalysed by 1-pyrroline-5-carboxylate dehydrogenase: pruA (L8956_19790), pruA (L8956_23855).
- Betaine aldehyde <=> Betaine. Betaine aldehyde + NAD+ + H2O <=> Betaine + NADH + 2 H+ (R02565, EC 1.2.1.8). Catalysed by betaine-aldehyde dehydrogenase: L8956_03065, L8956_04665.
- Betaine aldehyde <=> Betaine. Betaine aldehyde + NADP+ + H2O <=> Betaine + NADPH + 2 H+ (R02566, EC 1.2.1.8). Catalysed by betaine-aldehyde dehydrogenase: L8956_03065, L8956_04665.
- D-Glucose 1-phosphate <=> D-Glucose 6-phosphate (R08639, EC 5.4.2.2). Catalysed by phosphoglucomutase: L8956_05060, L8956_13010.
- Hexadecanoic acid <=> Palmitoyl-CoA. ATP + Hexadecanoic acid + CoA <=> AMP + Palmitoyl-CoA + Diphosphate (R01280, EC 6.2.1.3). Catalysed by long-chain-fatty-acid---CoA ligase: L8956_06160, L8956_07250, L8956_10180, L8956_10210, L8956_10560, L8956_11550, L8956_18530.
- Ubiquinone + NADH + H+ => Ubiquinol + NAD+. Ubiquinone + NADH + H+ + 4 H+ <=> Ubiquinol + NAD+ + 4 H+ (R11945, EC 7.1.1.2). Catalysed by NADH-quinone oxidoreductase subunit A: L8956_25595; NADH-quinone oxidoreductase subunit B: L8956_25590; NADH-quinone oxidoreductase subunit C: L8956_25585; NADH-quinone oxidoreductase subunit D: L8956_25580; NADH-quinone oxidoreductase subunit H: nuoH (L8956_25575); NADH-quinone oxidoreductase subunit I: nuoI (L8956_25570); NADH-quinone oxidoreductase subunit J: L8956_25565; NADH-quinone oxidoreductase subunit K: nuoK (L8956_25560); NADH-quinone oxidoreductase subunit L: nuoL (L8956_25555); NADH-quinone oxidoreductase subunit M: L8956_25550; NADH-quinone oxidoreductase subunit N: nuoN (L8956_25545).
- D-Ribose 5-phosphate <=> 5-Phospho-alpha-D-ribose 1-diphosphate. ATP + D-Ribose 5-phosphate <=> AMP + 5-Phospho-alpha-D-ribose 1-diphosphate (R01049, EC 2.7.6.1). Catalysed by ribose-phosphate pyrophosphokinase: L8956_00290.
- D-Ribose 5-phosphate + D-Glyceraldehyde 3-phosphate + L-Glutamine <=> Pyridoxal phosphate. D-Ribose 5-phosphate + D-Glyceraldehyde 3-phosphate + L-Glutamine <=> Pyridoxal phosphate + L-Glutamate + 3 H2O + Orthophosphate (R10089, EC 4.3.3.6). Catalysed by pyridoxal 5'-phosphate synthase pdxS subunit: pdxS (L8956_13260); pyridoxal 5'-phosphate synthase pdxT subunit: pdxT (L8956_13255).
- 2-Oxoadipate <=> Glutaryl-CoA. 2-Oxoadipate + CoA + NAD+ <=> Glutaryl-CoA + CO2 + NADH + H+ (R01933, EC 1.2.1.-). Catalysed by dihydrolipoyl dehydrogenase: lpdA; 2-oxoglutarate dehydrogenase E2 component (dihydrolipoamide succinyltransferase): odhB.
- Cadaverine <=> N-Hydroxycadaverine. Cadaverine + FADH2 + Oxygen <=> N-Hydroxycadaverine + FAD + H2O (R13598, EC 1.14.13.-). Catalysed by putrescine/cadaverine/1,3-diaminopropane N-hydroxylase: L8956_26310.
- Malonyl-[acyl-carrier protein] + Hexadecanoyl-[acp] <=> 3-Oxostearoyl-[acp]. Hexadecanoyl-[acp] + Malonyl-[acyl-carrier protein] <=> 3-Oxostearoyl-[acp] + Acyl-carrier protein + CO2 (R07762, EC 2.3.1.179). Catalysed by 3-oxoacyl-[acyl-carrier-protein] synthase II: fabF.
- 3-Oxostearoyl-[acp] <=> (3R)-3-Hydroxyoctadecanoyl-[acyl-carrier protein]. 3-Oxostearoyl-[acp] + NADPH + H+ <=> (3R)-3-Hydroxyoctadecanoyl-[acyl-carrier protein] + NADP+ (R07763, EC 1.1.1.100). Catalysed by 3-oxoacyl-[acyl-carrier protein] reductase: L8956_04565, L8956_07410, fabG, L8956_08610, L8956_11565, L8956_14640, L8956_15195.
- (3R)-3-Hydroxyoctadecanoyl-[acyl-carrier protein] <=> (2E)-Octadecenoyl-[acp]. (3R)-3-Hydroxyoctadecanoyl-[acyl-carrier protein] <=> (2E)-Octadecenoyl-[acp] + H2O (R07764, EC 2.3.1.-, 4.2.1.-). Catalysed by 3-hydroxyacyl-[acyl-carrier-protein] dehydratase: fabZ.
- (2E)-Octadecenoyl-[acp] <=> Octadecanoyl-[acyl-carrier protein]. (2E)-Octadecenoyl-[acp] + NADH + H+ <=> Octadecanoyl-[acyl-carrier protein] + NAD+ (R07765, EC 1.3.1.9). Catalysed by enoyl-[acyl-carrier protein] reductase I: fabI; enoyl-[acyl-carrier protein] reductase II: L8956_05500.
- Octanoic acid <=> [Lipoyl-carrier protein E2]-N6-octanoyl-L-lysine. ATP + Octanoic acid + Lipoyl-carrier protein E2 <=> [Lipoyl-carrier protein E2]-N6-octanoyl-L-lysine + AMP + Diphosphate (R12429, EC 6.3.1.20). Catalysed by lipoate---protein ligase: L8956_06155.
- Retinol <=> Retinal. Retinol + NAD+ <=> Retinal + NADH + H+ (R02124, EC 1.1.1.1). Catalysed by S-(hydroxymethyl)glutathione dehydrogenase / alcohol dehydrogenase: L8956_04270; alcohol dehydrogenase, propanol-preferring: adhP (L8956_02520).
- CoA <=> Acyl-carrier protein. CoA + Apo-[acyl-carrier protein] <=> Adenosine 3',5'-bisphosphate + Acyl-carrier protein (R01625, EC 2.7.8.7, 2.7.8.-). Catalysed by holo-[acyl-carrier protein] synthase: acpS (L8956_01435); 4'-phosphopantetheinyl transferase: L8956_04720.
- Butanoyl-CoA <=> Acetoacetyl-CoA. Butanoyl-CoA + Acetoacetate <=> Butanoic acid + Acetoacetyl-CoA (R01365, EC 2.8.3.9). Catalysed by acetate CoA/acetoacetate CoA-transferase alpha subunit: L8956_14825, L8956_20295; acetate CoA/acetoacetate CoA-transferase beta subunit: L8956_14820, L8956_20290.
- Acetoacetyl-CoA <=> Acetoacetate. ATP + Acetoacetate + CoA <=> AMP + Diphosphate + Acetoacetyl-CoA (R01357, EC 6.2.1.16). Catalysed by acetoacetyl-CoA synthetase: L8956_12495.
- Acetoacetyl-CoA <=> Acetoacetate. Acetoacetyl-CoA + Acetate <=> Acetoacetate + Acetyl-CoA (R01359, EC 2.8.3.8). Catalysed by acetate CoA/acetoacetate CoA-transferase alpha subunit: L8956_14825, L8956_20295; acetate CoA/acetoacetate CoA-transferase beta subunit: L8956_14820, L8956_20290.
- Acetoacetyl-CoA <=> (S)-3-Hydroxybutanoyl-CoA. (S)-3-Hydroxybutanoyl-CoA + NADP+ <=> Acetoacetyl-CoA + NADPH + H+ (R01976, EC 1.1.1.157). Catalysed by 3-hydroxybutyryl-CoA dehydrogenase: L8956_03270, L8956_05475, L8956_07260, L8956_20380, L8956_25795.
- (R)-3-Hydroxybutanoyl-CoA <=> Poly-beta-hydroxybutyrate. n (R)-3-Hydroxybutanoyl-CoA <=> Poly-beta-hydroxybutyrate + n CoA (R04254, EC 2.3.1.304). Catalysed by poly[(R)-3-hydroxyalkanoate] polymerase subunit PhaC: L8956_13970.
- Propanoyl-CoA <=> Propanoyl phosphate. Propanoyl-CoA + Orthophosphate <=> Propanoyl phosphate + CoA (R00921, EC 2.3.1.8). Catalysed by phosphate acetyltransferase: pta.
- Propanoyl-CoA <=> 2-Methylacetoacetyl-CoA. Propanoyl-CoA + Acetyl-CoA <=> CoA + 2-Methylacetoacetyl-CoA (R00927, EC 2.3.1.16). Catalysed by acetyl-CoA acyltransferase: L8956_03790, L8956_24635.
- Propanoyl-CoA <=> Enzyme N6-(S-propyldihydrolipoyl)lysine. Propanoyl-CoA + Enzyme N6-(dihydrolipoyl)lysine <=> CoA + Enzyme N6-(S-propyldihydrolipoyl)lysine (R10998, EC 2.3.1.168). Catalysed by 2-oxoisovalerate dehydrogenase E2 component (dihydrolipoyl transacylase): L8956_05725, L8956_16730.
- Fumarate <=> L-Aspartate. L-Aspartate <=> Fumarate + Ammonia (R00490, EC 4.3.1.1). Catalysed by aspartate ammonia-lyase: aspA (L8956_13915).
- L-Glutamate <=> L-Glutamine. L-Glutamine + H2O <=> L-Glutamate + Ammonia (R00256, EC 3.5.1.2, 6.3.5.5). Catalysed by glutaminase: glsA (L8956_04195), L8956_04805; carbamoyl-phosphate synthase large subunit: L8956_06420, carB; carbamoyl-phosphate synthase small subunit: L8956_06415, L8956_08070; phosphoribosylformylglycinamidine synthase subunit PurQ / glutaminase: purQ.
- 2-Oxoglutaramate <=> 2-Oxoglutarate. 2-Oxoglutaramate + H2O <=> 2-Oxoglutarate + Ammonia (R00269, EC 3.5.1.3). Catalysed by omega-amidase: L8956_14720.
- L-Glutamate <=> D-Glutamate (R00260, EC 5.1.1.3). Catalysed by glutamate racemase: racE (L8956_18455).
- 2-Oxoglutarate <=> L-Glutamate. 2 L-Glutamate + NADP+ <=> L-Glutamine + 2-Oxoglutarate + NADPH + H+ (R00114, EC 1.4.1.13). Catalysed by glutamate synthase (NADPH) large chain: L8956_03910, gltB; glutamate synthase (NADPH) small chain: gltD.
- L-Glutamate <=> (S)-1-Pyrroline-5-carboxylate. (S)-1-Pyrroline-5-carboxylate + NAD+ + 2 H2O <=> L-Glutamate + NADH + H+ (R00707, EC 1.2.1.88). Catalysed by 1-pyrroline-5-carboxylate dehydrogenase: pruA.
- 2-Oxoglutarate <=> L-Glutamate. L-Glutamate + NAD+ + H2O <=> 2-Oxoglutarate + Ammonia + NADH + H+ (R00243, EC 1.4.1.2, 1.4.1.3). Catalysed by glutamate dehydrogenase: L8956_15500, L8956_16250, L8956_19780; glutamate dehydrogenase (NAD(P)+): L8956_15655.
- Glyoxylate <=> Glycolate. Glycolate + NADP+ <=> Glyoxylate + NADPH + H+ (R00465, EC 1.1.1.79). Catalysed by glyoxylate/hydroxypyruvate/2-ketogluconate reductase: L8956_10720, L8956_20760.
- (4R)-4-Hydroxy-2-oxoglutarate <=> L-erythro-4-Hydroxyglutamate. L-erythro-4-Hydroxyglutamate + 2-Oxoglutarate <=> (4R)-4-Hydroxy-2-oxoglutarate + L-Glutamate (R05052, EC 2.6.1.1). Catalysed by aspartate aminotransferase: L8956_15190, L8956_15955.
- L-erythro-4-Hydroxyglutamate <=> L-1-Pyrroline-3-hydroxy-5-carboxylate. L-1-Pyrroline-3-hydroxy-5-carboxylate + NAD+ + 2 H2O <=> L-erythro-4-Hydroxyglutamate + NADH + H+ (R04444, EC 1.2.1.88). Catalysed by 1-pyrroline-5-carboxylate dehydrogenase: pruA.
- L-erythro-4-Hydroxyglutamate <=> L-1-Pyrroline-3-hydroxy-5-carboxylate. L-1-Pyrroline-3-hydroxy-5-carboxylate + NADP+ + 2 H2O <=> L-erythro-4-Hydroxyglutamate + NADPH + H+ (R04445, EC 1.2.1.88). Catalysed by 1-pyrroline-5-carboxylate dehydrogenase: pruA.
- L-erythro-4-Hydroxyglutamate <=> L-4-Hydroxyglutamate semialdehyde. L-erythro-4-Hydroxyglutamate + NADH + H+ <=> L-4-Hydroxyglutamate semialdehyde + NAD+ + H2O (R05051, EC 1.2.1.88). Catalysed by 1-pyrroline-5-carboxylate dehydrogenase: pruA.
- (4R)-4-Hydroxy-2-oxoglutarate <=> L-erythro-4-Hydroxyglutamate. D-Aspartate + (4R)-4-Hydroxy-2-oxoglutarate <=> Oxaloacetate + L-erythro-4-Hydroxyglutamate (R05053, EC 2.6.1.21). Catalysed by D-alanine transaminase: dat (L8956_19215).
- Glyoxylate <=> Glycolate. Glycolate + Acceptor <=> Glyoxylate + Reduced acceptor (R00476, EC 1.1.99.14). Catalysed by glycolate dehydrogenase FAD-linked subunit: L8956_12635, glcD; glycolate dehydrogenase iron-sulfur subunit: L8956_12630, L8956_18610.
- Pyridoxine <=> Pyridoxine phosphate. ATP + Pyridoxine <=> ADP + Pyridoxine phosphate (R01909, EC 2.7.1.35). Catalysed by pyridoxine kinase: L8956_12125, pdxK (L8956_25950).
- Glycine <=> L-2-Amino-3-oxobutanoic acid. Acetyl-CoA + Glycine <=> CoA + L-2-Amino-3-oxobutanoic acid (R00371, EC 2.3.1.29). Catalysed by glycine C-acetyltransferase: L8956_03280.
- Glycine <=> L-Threonine. L-Threonine <=> Glycine + Acetaldehyde (R00751, EC 4.1.2.48). Catalysed by threonine aldolase: L8956_20915.
- L-Threonine <=> L-2-Amino-3-oxobutanoic acid. L-Threonine + NAD+ <=> L-2-Amino-3-oxobutanoic acid + NADH + H+ (R01465, EC 1.1.1.103). Catalysed by threonine 3-dehydrogenase: tdh (L8956_08680).
- Acetate <=> Acetyl adenylate. ATP + Acetate <=> Diphosphate + Acetyl adenylate (R00316, EC 6.2.1.1). Catalysed by acetyl-CoA synthetase: L8956_19010, acsA.
- Acetyl adenylate <=> Acetyl-CoA. Acetyl adenylate + CoA <=> AMP + Acetyl-CoA (R00236, EC 6.2.1.1). Catalysed by acetyl-CoA synthetase: L8956_19010, acsA.
- Acetaldehyde <=> Acetate. Acetaldehyde + NAD+ + H2O <=> Acetate + NADH + H+ (R00710, EC 1.2.1.3). Catalysed by aldehyde dehydrogenase (NAD+): L8956_05470, L8956_06970, L8956_13560.
- Acetaldehyde <=> Phosphonoacetaldehyde. Phosphonoacetaldehyde + H2O <=> Acetaldehyde + Orthophosphate (R00747, EC 3.11.1.1). Catalysed by phosphonoacetaldehyde hydrolase: L8956_10760, L8956_19355.
- Pyruvate <=> (R)-Lactate. (R)-Lactate + 2 Ferricytochrome c <=> Pyruvate + 2 Ferrocytochrome c + 2 H+ (R00197, EC 1.1.2.4). Catalysed by D-lactate dehydrogenase (cytochrome): L8956_04975, L8956_12575.
- Pyruvate <=> (S)-Lactate. (S)-Lactate + NAD+ <=> Pyruvate + NADH + H+ (R00703, EC 1.1.1.27). Catalysed by L-lactate dehydrogenase: L8956_09220.
- Pyruvate <=> L-Cysteine. L-Cysteine + H2O <=> Hydrogen sulfide + Pyruvate + Ammonia (R00782, EC 4.4.1.1, 4.4.1.13). Catalysed by cysteine-S-conjugate beta-lyase: metC; cysteine-S-conjugate beta-lyase: L8956_02070, L8956_24260; cystathionine gamma-lyase / homocysteine desulfhydrase: L8956_17555.
- L-Cystine <=> Thiocysteine. L-Cystine + H2O <=> Pyruvate + Ammonia + Thiocysteine (R02408, EC 4.4.1.1, 4.4.1.13). Catalysed by cysteine-S-conjugate beta-lyase: metC; cysteine-S-conjugate beta-lyase: L8956_02070, L8956_24260; cystathionine gamma-lyase / homocysteine desulfhydrase: L8956_17555.
- L-Cysteate <=> 3-Sulfopyruvate. L-Cysteate + 2-Oxoglutarate <=> 3-Sulfopyruvate + L-Glutamate (R02433, EC 2.6.1.1). Catalysed by aspartate aminotransferase: L8956_15190, L8956_15955.
- Pyruvate <=> D-Alanine. D-Alanine + 2-Oxoglutarate <=> Pyruvate + D-Glutamate (R01148, EC 2.6.1.21). Catalysed by D-alanine transaminase: dat.
- D-Alanine <=> D-Alanyl-D-alanine. ATP + 2 D-Alanine <=> ADP + Orthophosphate + D-Alanyl-D-alanine (R01150, EC 6.3.2.4). Catalysed by D-alanine-D-alanine ligase: L8956_01400.
- Pyruvate <=> D-Alanine. D-Amino acid + Pyruvate <=> 2-Oxo acid + D-Alanine (R01344, EC 2.6.1.21). Catalysed by D-alanine transaminase: dat.
- Pyruvate <=> Mercaptopyruvate. Mercaptopyruvate + Thioredoxin <=> Hydrogen sulfide + Pyruvate + Thioredoxin disulfide (R03105, EC 2.8.1.2). Catalysed by thiosulfate/3-mercaptopyruvate sulfurtransferase: L8956_15745.
- L-Cysteine <=> D-Cysteine (R00903, EC 5.1.1.10). Catalysed by amino-acid racemase: L8956_21870.
- D-Cysteine <=> Pyruvate. D-Cysteine + H2O <=> Hydrogen sulfide + Ammonia + Pyruvate (R01874, EC 4.4.1.15). Catalysed by D-cysteine desulfhydrase: L8956_02090, L8956_11795.
- 3-Sulfinylpyruvate <=> 3-Sulfino-L-alanine. 3-Sulfino-L-alanine + 2-Oxoglutarate <=> 3-Sulfinylpyruvate + L-Glutamate (R02619, EC 2.6.1.1). Catalysed by aspartate aminotransferase: L8956_15190, L8956_15955.
- L-Cysteine + [Enzyme]-cysteine <=> [Enzyme]-S-sulfanylcysteine. [Enzyme]-cysteine + L-Cysteine <=> [Enzyme]-S-sulfanylcysteine + L-Alanine (R07460, EC 2.8.1.7). Catalysed by cysteine desulfurase: L8956_17680, L8956_18125, L8956_19025.
- Sulfoacetaldehyde <=> Acetyl phosphate. Sulfoacetaldehyde + Orthophosphate <=> Acetyl phosphate + Sulfite (R05651, EC 2.3.3.15). Catalysed by sulfoacetaldehyde acetyltransferase: xsc (L8956_10765).
- Taurine <=> Sulfoacetaldehyde. Taurine + Pyruvate <=> Sulfoacetaldehyde + L-Alanine (R05652, EC 2.6.1.77). Catalysed by taurine-pyruvate aminotransferase: L8956_10770, L8956_13440.
- Mercaptopyruvate <=> L-Cysteine. L-Cysteine + 2-Oxoglutarate <=> Mercaptopyruvate + Glutamate (R00896, EC 2.6.1.1). Catalysed by aspartate aminotransferase: L8956_15190, L8956_15955.
- Phosphoenolpyruvate <=> Pyruvate. Nucleoside triphosphate + Pyruvate <=> NDP + Phosphoenolpyruvate (R02320, EC 2.7.1.40). Catalysed by pyruvate kinase: pyk.

Name of this pathway: Metabolic pathways - Peribacillus frigoritolerans
KEGG pathway pfri01100
